AGORA2 Streptococcus pneumoniae EU NP03: Glycolysis/gluconeogenesis
Organism: Streptococcus pneumoniae EU NP03
30 reactions and 31 genes.

- Water + Salicin 6-phosphate => 2-(Hydroxymethyl)phenol + D-Glucose 6-phosphate in the cytosol. 6-phospho-beta-glucosidase (EC 3.2.1.86), encoded by CN66_RS06695 or CN66_RS04900 or CN66_RS06020.
- D-Glucose 6-phosphate <=> beta-D-glucose 6-phosphate in the cytosol. alpha-D-Glucose 6-phosphate ketol-isomerase (EC 5.3.1.9), encoded by CN66_RS13130.
- beta-D-glucose 6-phosphate <=> D-Fructose 6-phosphate in the cytosol. beta-D-Glucose 6-phosphate ketol-isomerase (EC 5.3.1.9), encoded by CN66_RS13130.
- ATP + D-Fructose 6-phosphate => ADP + D-Fructose 1,6-bisphosphate + proton in the cytosol. Phosphofructokinase (EC 2.7.1.11), encoded by 760879.3.861_22.peg.
- D-Fructose 1,6-bisphosphate <=> Dihydroxyacetone phosphate + Glyceraldehyde 3-phosphate in the cytosol. Fructose-Bisphosphate Aldolase (EC 4.1.2.13), encoded by 760879.3.587_5.peg.
- Dihydroxyacetone phosphate <=> Glyceraldehyde 3-phosphate in the cytosol. Triose-Phosphate Isomerase (EC 5.3.1.1), encoded by 760879.3.1532_45.peg.
- Glyceraldehyde 3-phosphate + Water + Nicotinamide adenine dinucleotide phosphate => 3-Phospho-D-glycerate + 2 proton + Nicotinamide adenine dinucleotide phosphate - reduced in the cytosol. glyceraldehyde-3-phosphate dehydrogenase (NADP+) irreversible, encoded by CN66_RS08540.
- 3-Phospho-D-glycerate + ATP <=> 3-Phospho-D-glyceroyl phosphate + ADP in the cytosol. Phosphoglycerate Kinase (EC 2.7.2.3), encoded by 760879.3.495_30.peg.
- Glyceraldehyde 3-phosphate + Nicotinamide adenine dinucleotide + hydrogenphosphate <=> 3-Phospho-D-glyceroyl phosphate + proton + Nicotinamide adenine dinucleotide - reduced in the cytosol. Glyceraldehyde-3-Phosphate Dehydrogenase (EC 1.2.1.12, 1.2.1.59), encoded by 760879.3.1940_11.peg.
- Glyceraldehyde 3-phosphate + Nicotinamide adenine dinucleotide phosphate + hydrogenphosphate <=> 3-Phospho-D-glyceroyl phosphate + proton + Nicotinamide adenine dinucleotide phosphate - reduced in the cytosol. D-Glyceraldehyde-3-phosphate:NADP+ oxidoreductase(phosphorylating) (EC 1.2.1.13, 1.2.1.59), encoded by 760879.3.1088_12.peg.
- D-Glycerate 2-phosphate <=> 3-Phospho-D-glycerate in the cytosol. Phosphoglycerate Mutase (EC 5.4.2.1, 5.4.2.11, 5.4.2.12), encoded by 760879.3.1602_33.peg.
- D-Glucose 6-phosphate <=> D-Fructose 6-phosphate in the cytosol. Glucose-6-Phosphate Isomerase (EC 5.3.1.9), encoded by 760879.3.2005_27.peg.
- D-Glucose 1-phosphate <=> D-Glucose 6-phosphate in the cytosol. Phosphoglucomutase (EC 5.4.2.2, 5.4.2.5, 5.4.2.8), encoded by CN66_RS10240.
- Water + Salicin 6-phosphate => 2-(Hydroxymethyl)phenol + beta-D-glucose 6-phosphate in the cytosol. Salicin 6 phosphate glucohydrolase (EC 3.2.1.86), encoded by CN66_RS04900 or CN66_RS06020 or CN66_RS06695.
- Arbutin 6-phosphate + Water => D-Glucose 6-phosphate + Hydroquinone in the cytosol. Arbutin 6-phosphate glucohydrolase (EC 3.2.1.86), encoded by CN66_RS04900 or CN66_RS06020 or CN66_RS06695.
- Arbutin 6-phosphate + Water => beta-D-glucose 6-phosphate + Hydroquinone in the cytosol. Arbutin 6-phosphate glucohydrolase (EC 3.2.1.86), encoded by CN66_RS06020 or CN66_RS04900 or CN66_RS06695.
- Acetate + ATP + Coenzyme A => Acetyl-CoA + AMP + Diphosphate in the cytosol. Acetyl Coenzyme A Synthetase (EC 6.2.1.1), no gene assigned.
- S-Acetyldihydrolipoamide + Coenzyme A <=> Acetyl-CoA + dihydrolipoamide in the cytosol. pyruvate dehydrogenase (dihydrolipoamide) reversible (EC 2.3.1.12), encoded by CN66_RS08675.
- dihydrolipoamide + Nicotinamide adenine dinucleotide => proton + lipoamide + Nicotinamide adenine dinucleotide - reduced in the cytosol. pyruvate dehydrogenase (dihydrolipoamide dehydrogenase) (EC 1.8.1.4), encoded by CN66_RS08670 or CN66_RS10675.
- Ethanol + Nicotinamide adenine dinucleotide <=> Acetaldehyde + proton + Nicotinamide adenine dinucleotide - reduced in the cytosol. alcohol dehydrogenase (ethanol) (EC 1.1.1.1, 1.1.1.71), encoded by CN66_RS04835 or CN66_RS12770 or CN66_RS11835.
- 6-Phospho-beta-D-glucosyl-(1,4)-D-glucose + Water => D-Glucose 6-phosphate + D-glucose in the cytosol. 6-phospho-beta-glucosidase (EC 3.2.1.86), encoded by CN66_RS06695 or CN66_RS04900 or CN66_RS06020.
- beta D-glucose <=> D-glucose in the cytosol. aldose 1-epimerase (glucose), reversible (EC 5.1.3.3), encoded by CN66_RS03840.
- ATP + D-glucose => ADP + D-Glucose 6-phosphate + proton in the cytosol. Hexokinase (D-Glucose:ATP) (EC 2.7.1.1, 2.7.1.2), encoded by CN66_RS06420.
- D-Glycerate 2-phosphate <=> Water + Phosphoenolpyruvate in the cytosol. Enolase (EC 4.2.1.11), encoded by 760879.3.1098_3.peg.
- ADP + proton + Phosphoenolpyruvate => ATP + Pyruvate in the cytosol. Pyruvate Kinase (EC 2.7.1.40), encoded by 760879.3.862_36.peg.
- L-lactate + Nicotinamide adenine dinucleotide <=> proton + Nicotinamide adenine dinucleotide - reduced + Pyruvate in the cytosol. L-Lactate Dehydrogenase (EC 1.1.1.27), encoded by CN66_RS08925.
- ATP + D-Fructose 1-phosphate => ADP + D-Fructose 1,6-bisphosphate + proton in the cytosol. fructose-1-phosphate kinase (EC 2.7.1.56), encoded by CN66_RS07345 and CN66_RS08790.
- ATP + D-Glucose 1-phosphate + proton => ADP alpha-D-glucoside(2-) + Diphosphate in the cytosol. glucose-1-phosphate adenylyltransferase (EC 2.7.7.27), encoded by (CN66_RS08550 or CN66_RS14775) and CN66_RS08555.
- ATP + beta D-glucose => ADP + beta-D-glucose 6-phosphate + proton in the cytosol. ATPD-glucose 6-phosphotransferase (EC 2.7.1.1), encoded by CN66_RS06420.
- ATP + D-Tagatose 6-phosphate => ADP + proton + D-Tagatose 1,6-biphosphate in the cytosol. Phosphofructokinase (EC 2.7.1.11), encoded by (CN66_RS07345 and CN66_RS08790) or CN66_RS07430.